De Novo Triacylglycerol Biosynthesis TG(i-20:0/i-13:0/i-15:0) (SMP0103894, PW104934)

Organism: Mus musculus
Category: Metabolite Pathway / Metabolic
Propagated by homology from SMP0040409

Description:
A triglyceride (TG, triacylglycerol, TAG, or triacylglyceride) is an ester derived from glycerol and three fatty acids. Triglycerides are the main constituents of body fat in humans and other animals, as well as vegetable fat. They are also present in the blood to enable the bidirectional transference of adipose fat and blood glucose from the liver, and are a major component of human skin oils (Wikipedia). De novo biosynthesis of triglycerides is also known as the phosphatidic acid pathway, and it is mainly associated with the liver and adipose tissue. All membrane-localized enzymes are coloured dark green in the image. First, dihydroxyacetone phosphate (or glycerone phosphate) from glycolysis is used by the cytosolic enzyme glycerol-3-phosphate dehydrogenase [NAD(+)] to synthesize sn-glycerol 3-phosphate. Second, the mitochondrial outer membrane enzyme glycerol-3-phosphate acyltransferase esterifies an acyl-group to the sn-1 position of sn-glycerol 3-phosphate to form 1-acyl-sn-glycerol 3-phosphate (lysophosphatidic acid or LPA). The next three steps are localized to the endoplasmic reticulum membrane. The enzyme 1-acyl-sn-glycerol-3-phosphate acyltransferase converts LPA into phosphatidic acid (1,2-diacyl-sn-glycerol 3-phosphate) by esterifying an acyl-group to the sn-2 position of the glycerol backbone. Next, magnesium-dependent phosphatidate phosphatase catalyzes the conversion of phosphatidic acid into diacylglycerol. Last, the enzyme diacylglycerol O-acyltransferase synthesizes triacylglycerol from diacylglycerol and a fatty acyl-CoA.

Reactions:
1. NADH + Dihydroxyacetone phosphate + Hydrogen Ion => NAD + Glycerol 3-phosphate; enzyme: Glycerol-3-phosphate dehydrogenase [NAD(+)], cytoplasmic (Gpd1)
2. Isoeicosanoyl-CoA + Glycerol 3-phosphate => Coenzyme A + LPA(i-20:0/0:0); enzyme: Glycerol-3-phosphate acyltransferase 1, mitochondrial (Gpam)
3. Transport: LPA(i-20:0/0:0) [Mitochondrial Outer Membrane] => LPA(i-20:0/0:0) [Endoplasmic Reticulum Membrane]
4. LPA(i-20:0/0:0) + Isotridecanoyl-CoA => Coenzyme A + PA(i-20:0/i-13:0); enzyme: 1-acyl-sn-glycerol-3-phosphate acyltransferase beta (Agpat2)
5. PA(i-20:0/i-13:0) + Water => DG(i-20:0/i-13:0/0:0) + Phosphate; enzyme: Phosphatidate phosphatase LPIN1 (Lpin1)
6. Isopentadecanoyl-CoA + DG(i-20:0/i-13:0/0:0) => Coenzyme A + TG(i-20:0/i-13:0/i-15:0); enzyme: Diacylglycerol O-acyltransferase 1 (Dgat1)

Linked pathways:
Glycolysis via Dihydroxyacetone phosphate

Proteins:
Diacylglycerol O-acyltransferase 1 (Dgat1, Q9Z2A7); Glycerol-3-phosphate acyltransferase 1, mitochondrial (Gpam, Q61586); Phosphatidate phosphatase LPIN1 (Lpin1, Q91ZP3); 1-acyl-sn-glycerol-3-phosphate acyltransferase beta (Agpat2, Q8K3K7); Glycerol-3-phosphate dehydrogenase [NAD(+)], cytoplasmic (Gpd1, P13707)

Metabolites:
Coenzyme A; DG(i-20:0/i-13:0/0:0); Dihydroxyacetone phosphate; Glycerol 3-phosphate; Hydrogen Ion; Isoeicosanoyl-CoA; Isopentadecanoyl-CoA; Isotridecanoyl-CoA; LPA(i-20:0/0:0); NAD; NADH; PA(i-20:0/i-13:0); Phosphate; TG(i-20:0/i-13:0/i-15:0); Water

References:
PMID 8944226, PMID 3027100, PMID 3755721, PMID 3015943, PMID 11792863, PMID 11138012, PMID 16141072